SRR9222208.asm1 (Gibbons-Lab/2021_microbiome_course_data): Transport, Inner Membrane (part 1 of 2)
Organism: an organism or community that the file does not name
208 reactions and 154 genes.
The model file names no subsystems; reactions are grouped by the subsystem or pathway that their identifiers have in BiGG, VMH, KEGG or MetaCyc, so a group may be only a fragment of its pathway.

1. 1,2 diacylglycerol transport via flipping (periplasm to cytoplasm, n-C12:0) (12DGR120tipp)
   1,2-Diacyl-sn-glycerol (didodecanoyl, n-C12:0) [periplasm] -> 1,2-Diacyl-sn-glycerol (didodecanoyl, n-C12:0) [cytosol]

2. 1,2 diacylglycerol transport via flipping (periplasm to cytoplasm, n-C14:0) (12DGR140tipp)
   1,2-Diacyl-sn-glycerol (ditetradecanoyl, n-C14:0) [periplasm] -> 1,2-Diacyl-sn-glycerol (ditetradecanoyl, n-C14:0) [cytosol]

3. 1,2 diacylglycerol transport via flipping (periplasm to cytoplasm, n-C14:1) (12DGR141tipp)
   1,2-Diacyl-sn-glycerol (ditetradec-7-enoyl, n-C14:1) [periplasm] -> 1,2-Diacyl-sn-glycerol (ditetradec-7-enoyl, n-C14:1) [cytosol]

4. 1,2 diacylglycerol transport via flipping (periplasm to cytoplasm, n-C16:0) (12DGR160tipp)
   1,2-Diacyl-sn-glycerol (dihexadecanoyl, n-C16:0) [periplasm] -> 1,2-Diacyl-sn-glycerol (dihexadecanoyl, n-C16:0) [cytosol]

5. 1,2 diacylglycerol transport via flipping (periplasm to cytoplasm, n-C16:1) (12DGR161tipp)
   1,2-Diacyl-sn-glycerol (dihexadec-9-enoyl, n-C16:1) [periplasm] -> 1,2-Diacyl-sn-glycerol (dihexadec-9-enoyl, n-C16:1) [cytosol]

6. 1,2 diacylglycerol transport via flipping (periplasm to cytoplasm, n-C18:0) (12DGR180tipp)
   1,2-Diacyl-sn-glycerol (dioctadecanoyl, n-C18:0) [periplasm] -> 1,2-Diacyl-sn-glycerol (dioctadecanoyl, n-C18:0) [cytosol]

7. 1,2 diacylglycerol transport via flipping (periplasm to cytoplasm, n-C18:1) (12DGR181tipp)
   1,2-Diacyl-sn-glycerol (dioctadec-11-enoyl, n-C18:1) [periplasm] -> 1,2-Diacyl-sn-glycerol (dioctadec-11-enoyl, n-C18:1) [cytosol]

8. 2 5 diketo D gluconate transport via proton symport  reversible  periplasm (25DKGLCNt2rpp)
   2,5-diketo-D-gluconate [periplasm] + H+ [periplasm] -> 2,5-diketo-D-gluconate [cytosol] + H+ [cytosol]

9. 2-Acyl-sn-glycero-3-phosphatidate (n-C12:0) transporter via facilitated diffusion (periplasm) (2AGPA120tipp)
   2-dodecanoyl-sn-glycerol 3-phosphate [periplasm] -> 2-dodecanoyl-sn-glycerol 3-phosphate [cytosol]

10. 2-Acyl-sn-glycero-3-phosphatidate (n-C16:1) transporter via facilitated diffusion (periplasm) (2AGPA161tipp)
   2-hexadec-9-enoyl-sn-glycerol 3-phosphate [periplasm] -> 2-hexadec-9-enoyl-sn-glycerol 3-phosphate [cytosol]

11. 2-Acyl-sn-glycero-3-phosphoethanolamine (n-C12:0) transporter via facilitated diffusion (periplasm) (2AGPE120tipp)
   2-Acyl-sn-glycero-3-phosphoethanolamine (n-C12:0) [periplasm] -> 2-Acyl-sn-glycero-3-phosphoethanolamine (n-C12:0) [cytosol]

12. 2-Acyl-sn-glycero-3-phosphoethanolamine (n-C14:0) transporter via facilitated diffusion (periplasm) (2AGPE140tipp)
   2-Acyl-sn-glycero-3-phosphoethanolamine (n-C14:0) [periplasm] -> 2-Acyl-sn-glycero-3-phosphoethanolamine (n-C14:0) [cytosol]

13. 2-Acyl-sn-glycero-3-phosphoethanolamine (n-C14:1) transporter via facilitated diffusion (periplasm) (2AGPE141tipp)
   2-Acyl-sn-glycero-3-phosphoethanolamine (n-C14:1) [periplasm] -> 2-Acyl-sn-glycero-3-phosphoethanolamine (n-C14:1) [cytosol]

14. 2-Acyl-sn-glycero-3-phosphoethanolamine (n-C16:0) transporter via facilitated diffusion (periplasm) (2AGPE160tipp)
   2-Acyl-sn-glycero-3-phosphoethanolamine (n-C16:0) [periplasm] -> 2-Acyl-sn-glycero-3-phosphoethanolamine (n-C16:0) [cytosol]

15. 2-Acyl-sn-glycero-3-phosphoethanolamine (n-C16:1) transporter via facilitated diffusion (periplasm) (2AGPE161tipp)
   2-Acyl-sn-glycero-3-phosphoethanolamine (n-C16:1) [periplasm] -> 2-Acyl-sn-glycero-3-phosphoethanolamine (n-C16:1) [cytosol]

16. 2-Acyl-sn-glycero-3-phosphoethanolamine (n-C18:0) transporter via facilitated diffusion (periplasm) (2AGPE180tipp)
   2-Acyl-sn-glycero-3-phosphoethanolamine (n-C18:0) [periplasm] -> 2-Acyl-sn-glycero-3-phosphoethanolamine (n-C18:0) [cytosol]

17. 2-Acyl-sn-glycero-3-phosphoethanolamine (n-C18:1) transporter via facilitated diffusion (periplasm) (2AGPE181tipp)
   2-Acyl-sn-glycero-3-phosphoethanolamine (n-C18:1) [periplasm] -> 2-Acyl-sn-glycero-3-phosphoethanolamine (n-C18:1) [cytosol]

18. 2-Acyl-sn-glycero-3-phosphoglycerol (n-C14:1) transporter via facilitated diffusion (periplasm) (2AGPG141tipp)
   2-Acyl-sn-glycero-3-phosphoglycerol (n-C14:1) [periplasm] -> 2-Acyl-sn-glycero-3-phosphoglycerol (n-C14:1) [cytosol]

19. 3,4DHBZ1t LPAREN pp RPAREN (3_4DHBZ1t_pp)
   3,4-Dihydroxybenzoate [periplasm] + H+ [periplasm] -> 3,4-Dihydroxybenzoate [cytosol] + H+ [cytosol]
   Genes: k141_795_23

20. 5-Dehydro-D-gluconate transport via proton symport, reversible (periplasm) (5DGLCNt2rpp)
   5-Dehydro-D-gluconate [periplasm] + H+ [periplasm] -> 5-Dehydro-D-gluconate [cytosol] + H+ [cytosol]
   Genes: k141_1139_77

21. 4-aminobutyrate transport in via proton symport (periplasm) (ABUTt2pp)
   4-Aminobutanoate [periplasm] + H+ [periplasm] -> 4-Aminobutanoate [cytosol] + H+ [cytosol]
   Genes: k141_1148_63

22. N-Acetyl-D-glucosamine transport via PEP:Pyr PTS  (periplasm) (ACGAptspp)
   N-Acetyl-D-glucosamine [periplasm] + Phosphoenolpyruvate [cytosol] -> N-Acetyl-D-glucosamine 6-phosphate [cytosol] + Pyruvate [cytosol]
   Genes: k141_412_1 or (k141_1140_171 and k141_1438_106) or (k141_1140_171 and k141_412_1) or (k141_1223_7 and k141_412_1) or (k141_1140_171 and k141_1216_68 and k141_1223_7) or (k141_1140_171 and k141_1223_7 and k141_412_1) or (k141_1140_171 and k141_1438_106 and k141_412_1)

23. N-acetyl-D-mannosamine transport via PTS  (periplasm) (ACMANAptspp)
   N-Acetyl-D-mannosamine [periplasm] + Phosphoenolpyruvate [cytosol] -> N-Acetyl-D-mannosamine 6-phosphate [cytosol] + Pyruvate [cytosol]
   Genes: (k141_1438_59 and k141_1438_60 and k141_522_33) or (k141_1140_171 and k141_1438_59 and k141_1438_60 and k141_522_33) or (k141_1140_171 and k141_1438_59 and k141_522_33 and k141_522_35)

24. N-acetylmuramate transport via PEP:Pyr PTS (periplasm) (ACMUMptspp)
   N-Acetylmuramate [periplasm] + Phosphoenolpyruvate [cytosol] -> N-acetylmuramate 6-phosphate [cytosol] + Pyruvate [cytosol]
   Genes: (k141_1140_171 and k141_412_1) or (k141_1064_63 and k141_1140_171 and k141_1216_68) or (k141_1064_63 and k141_1140_171 and k141_412_1)

25. Adenine transport via proton symport (reversible) (periplasm) (ADEt2rpp)
   Adenine [periplasm] + H+ [periplasm] -> Adenine [cytosol] + H+ [cytosol]
   Genes: k141_246_1 or k141_9_6

26. Adenosine transport in via proton symport (periplasm) (ADNt2pp)
   Adenosine [periplasm] + H+ [periplasm] -> Adenosine [cytosol] + H+ [cytosol]
   Genes: k141_708_2

27. D-alanyl-D-alanine (DalaDala) transport via ABC system (periplasm) (ALAALAabcpp)
   D-Alanyl-D-alanine [periplasm] + ATP [cytosol] + H2O [cytosol] -> ADP [cytosol] + D-Alanyl-D-alanine [cytosol] + H+ [cytosol] + Phosphate [cytosol]
   Genes: (k141_1216_310 and k141_1438_26) or (k141_1216_310 and k141_465_1) or (k141_1140_15 and k141_1140_16 and k141_1140_17 and k141_1216_182) or (k141_1140_16 and k141_1140_17 and k141_1216_181 and k141_1216_182) or (k141_1140_14 and k141_1140_16 and k141_1140_17 and k141_1216_181 and k141_929_2) or (k141_1140_15 and k141_1140_16 and k141_1140_17 and k141_1216_182 and k141_1216_308) or (k141_1140_16 and k141_1140_17 and k141_1216_181 and k141_1216_182 and k141_929_2) or (k141_1140_17 and k141_1216_180 and k141_1216_181 and k141_1216_182 and k141_1216_184)

28. D-allose transport via ABC system (periplasm) (ALLabcpp)
   D-Allose [periplasm] + ATP [cytosol] + H2O [cytosol] -> ADP [cytosol] + D-Allose [cytosol] + H+ [cytosol] + Phosphate [cytosol]
   Genes: k141_1438_13 and k141_1438_14 and k141_1438_15

29. Arbutin transport via PEP:Pyr PTS (periplasm) (ARBTptspp)
   Arbutin [periplasm] + Phosphoenolpyruvate [cytosol] -> Arbutin 6-phosphate [cytosol] + Pyruvate [cytosol]
   Genes: (k141_1140_171 and k141_1216_69) or (k141_1140_171 and k141_1438_95)

30. L-arabinose transport via ABC system (periplasm) (ARBabcpp), EC 3.6.3.17
   L-Arabinose [periplasm] + ATP [cytosol] + H2O [cytosol] -> ADP [cytosol] + L-Arabinose [cytosol] + H+ [cytosol] + Phosphate [cytosol]
   Genes: (k141_1438_13 and k141_1438_14) or (k141_1438_14 and k141_980_38)

31. L-arabinose transport via proton symport (periplasm) (ARBt2rpp)
   L-Arabinose [periplasm] + H+ [periplasm] -> L-Arabinose [cytosol] + H+ [cytosol]
   Genes: k141_1140_169

32. Arginine/agmatine antiport (periplasm) (ARGAGMt7pp)
   Agmatine [cytosol] + L-Arginine [periplasm] <-> Agmatine [periplasm] + L-Arginine [cytosol]
   Genes: k141_1085_12

33. Arginine/ornithine antiporter (periplasm) (ARGORNt7pp)
   L-Arginine [periplasm] + Ornithine [cytosol] <-> L-Arginine [cytosol] + Ornithine [periplasm]
   Genes: k141_1085_12

34. Ornithine transport via ABC system (periplasm) (ORNabcpp), EC 3.6.3.21
   ATP [cytosol] + H2O [cytosol] + Ornithine [periplasm] -> ADP [cytosol] + H+ [cytosol] + Ornithine [cytosol] + Phosphate [cytosol]
   Genes: (k141_1085_112 and k141_522_22) or (k141_1148_37 and k141_353_4) or (k141_1085_112 and k141_1148_37 and k141_1216_234) or (k141_1148_37 and k141_1216_234 and k141_522_21) or (k141_1085_34 and k141_1148_37 and k141_522_10 and k141_522_9)

35. L-arginine transport via ABC system (periplasm) (ARGabcpp), EC 3.6.3.21
   L-Arginine [periplasm] + ATP [cytosol] + H2O [cytosol] -> ADP [cytosol] + L-Arginine [cytosol] + H+ [cytosol] + Phosphate [cytosol]
   Genes: (k141_1085_112 and k141_522_22) or (k141_1085_32 and k141_1216_232) or (k141_1148_37 and k141_353_4) or (k141_1216_232 and k141_522_8) or (k141_522_8 and k141_826_2) or (k141_1085_112 and k141_1148_37 and k141_1216_234) or (k141_1085_34 and k141_522_8 and k141_992_69) or (k141_1148_37 and k141_1216_234 and k141_522_21) or (k141_1085_32 and k141_1085_34 and k141_522_8 and k141_980_25) or (k141_1085_32 and k141_1085_34 and k141_522_8 and k141_992_69)

36. L lysine transport in via proton symport  periplasm (ARGt2pp)
   L-Arginine [periplasm] + H+ [periplasm] -> L-Arginine [cytosol] + H+ [cytosol]
   Genes: k141_1258_45

37. L-asparagine reversible transport via proton symport (periplasm) (ASNt2rpp)
   L-Asparagine [periplasm] + H+ [periplasm] -> L-Asparagine [cytosol] + H+ [cytosol]
   Genes: k141_1148_63

38. L-aspartate transport via ABC system (periplasm) (ASPabcpp), EC 3.6.3.21
   L-Aspartate [periplasm] + ATP [cytosol] + H2O [cytosol] -> ADP [cytosol] + L-Aspartate [cytosol] + H+ [cytosol] + Phosphate [cytosol]
   Genes: (k141_1085_32 and k141_1216_232) or (k141_1216_232 and k141_1216_235) or (k141_1216_232 and k141_1216_235 and k141_1216_236)

39. Succinate:aspartate antiporter (periplasm) (SUCASPtpp)
   L-Aspartate [periplasm] + Succinate [cytosol] <-> L-Aspartate [cytosol] + Succinate [periplasm]
   Genes: k141_1438_42

40. Succinate:fumarate antiporter (periplasm) (SUCFUMtpp)
   Fumarate [periplasm] + Succinate [cytosol] <-> Fumarate [cytosol] + Succinate [periplasm]
   Genes: k141_1438_42

41. Succinate:malate antiporter (periplasm) (SUCMALtpp)
   L-Malate [periplasm] + Succinate [cytosol] <-> L-Malate [cytosol] + Succinate [periplasm]
   Genes: k141_1438_42

42. L-aspartate transport in via proton symport (periplasm) (ASPt2pp)
   L-Aspartate [periplasm] + H+ [periplasm] -> L-Aspartate [cytosol] + H+ [cytosol]
   Genes: k141_1148_62

43. Beta-alanine transport in via proton symport (periplasm) (BALAt2pp)
   Beta-Alanine [periplasm] + H+ [periplasm] -> Beta-Alanine [cytosol] + H+ [cytosol]
   Genes: k141_1148_72 or k141_1192_150

44. Calcium transport via ABC system (periplasm) (CA2abcpp), EC 3.6.3.8
   ATP [cytosol] + Calcium [periplasm] + H2O [cytosol] -> ADP [cytosol] + Calcium [cytosol] + H+ [cytosol] + Phosphate [cytosol]
   Genes: k141_206_23 or k141_454_59 or k141_795_15

45. Cellobiose transport via PEPPyr PTS (CELBpts)
   Cellobiose [extracellular space] + Phosphoenolpyruvate [cytosol] -> 6-Phospho-beta-D-glucosyl-(1,4)-D-glucose [cytosol] + Pyruvate [cytosol]
   Genes: (k141_1140_171 and k141_1140_172) or (k141_1140_171 and k141_1438_95) or (k141_1140_171 and k141_1140_172 and k141_522_47) or (k141_1140_171 and k141_1216_173 and k141_522_45) or (k141_1140_171 and k141_522_44 and k141_522_45 and k141_522_47) or (k141_1064_28 and k141_1064_31 and k141_1140_171 and k141_1140_172 and k141_522_44) or (k141_1140_171 and k141_1140_172 and k141_1216_173 and k141_1216_22 and k141_522_47) or (k141_1140_171 and k141_1140_172 and k141_522_44 and k141_522_45 and k141_522_47)

46. L-Cysteinylglycine (Cys-Gly) transport via ABC system (periplasm) (CGLYabcpp)
   ATP [cytosol] + Cys Gly [periplasm] + H2O [cytosol] -> ADP [cytosol] + Cys Gly [cytosol] + H+ [cytosol] + Phosphate [cytosol]
   Genes: (k141_1140_15 and k141_1140_16 and k141_1140_17 and k141_1216_182) or (k141_1140_16 and k141_1140_17 and k141_1216_181 and k141_1216_182) or (k141_1140_14 and k141_1140_16 and k141_1140_17 and k141_1216_181 and k141_929_2) or (k141_1140_15 and k141_1140_16 and k141_1140_17 and k141_1216_182 and k141_1216_308) or (k141_1140_16 and k141_1140_17 and k141_1216_181 and k141_1216_182 and k141_929_2) or (k141_1140_17 and k141_1216_180 and k141_1216_181 and k141_1216_182 and k141_1216_184)

47. Choline transport via ABC system (periplasm) (CHLabcpp)
   ATP [cytosol] + Choline [periplasm] + H2O [cytosol] -> ADP [cytosol] + Choline [cytosol] + H+ [cytosol] + Phosphate [cytosol]
   Genes: (k141_1064_113 and k141_1064_114) or (k141_1064_113 and k141_1301_33) or (k141_1216_100 and k141_1216_99) or (k141_1064_113 and k141_1064_114 and k141_1064_115) or (k141_1064_113 and k141_1064_114 and k141_1301_33)

48. Chitobiose transport via PEP:Pyr PTS (periplasm) (CHTBSptspp)
   N,N'-diacetylchitobiose [periplasm] + Phosphoenolpyruvate [cytosol] -> Diacetylchitobiose-6-phosphate [cytosol] + Pyruvate [cytosol]
   Genes: k141_1140_171 or (k141_1140_171 and k141_522_44 and k141_522_45 and k141_522_47)

49. CO2 transporter via diffusion (periplasm) (CO2tpp)
   CO2 [periplasm] <-> CO2 [cytosol]
   Genes: none (spontaneous)

50. L-carnitine transport via ABC system (periplasm) (CRNabcpp)
   ATP [cytosol] + L-Carnitine [periplasm] + H2O [cytosol] -> ADP [cytosol] + L-Carnitine [cytosol] + H+ [cytosol] + Phosphate [cytosol]
   Genes: (k141_1216_100 and k141_1216_99) or (k141_1064_113 and k141_1064_114 and k141_1064_115)

51. L-carnitine outward transport (H+ antiport) (CRNt2rpp)
   L-Carnitine [periplasm] + H+ [periplasm] -> L-Carnitine [cytosol] + H+ [cytosol]
   Genes: k141_1125_1

52. Crotonobetaine transport via ABC system (periplasm) (CTBTabcpp)
   ATP [cytosol] + Crotonobetaine [periplasm] + H2O [cytosol] -> ADP [cytosol] + Crotonobetaine [cytosol] + H+ [cytosol] + Phosphate [cytosol]
   Genes: k141_1216_100 and k141_1216_99

53. Cronobetaine outward transport (H+ antiport) (CTBTt2rpp)
   Crotonobetaine [periplasm] + H+ [periplasm] <-> Crotonobetaine [cytosol] + H+ [cytosol]
   Genes: k141_1125_1

54. Copper transport via ABC system (periplasm) (CUabcpp), EC 3.6.3.4
   ATP [cytosol] + Copper [periplasm] + H2O [cytosol] -> ADP [cytosol] + Copper [cytosol] + H+ [cytosol] + Phosphate [cytosol]
   Genes: k141_1140_154 or (k141_1139_79 and k141_454_51)

55. Cytidine transport in via proton symport (periplasm) (CYTDt2pp)
   Cytidine [periplasm] + H+ [periplasm] -> Cytidine [cytosol] + H+ [cytosol]
   Genes: k141_708_2

56. Deoxyadenosine transport in via proton symport (periplasm) (DADNt2pp)
   Deoxyadenosine [periplasm] + H+ [periplasm] -> Deoxyadenosine [cytosol] + H+ [cytosol]
   Genes: k141_708_2

57. D-alanine transport via ABC peptide transporter (DALAabcpp)
   D-Alanine [periplasm] + ATP [cytosol] + H2O [cytosol] -> ADP [cytosol] + D-Alanine [cytosol] + H+ [cytosol] + Phosphate [cytosol]
   Genes: k141_1258_57 and k141_1258_58 and k141_1258_60 and k141_826_2

58. D-alanine transport in via proton symport (periplasm) (DALAt2pp)
   D-Alanine [periplasm] + H+ [periplasm] -> D-Alanine [cytosol] + H+ [cytosol]
   Genes: k141_1148_72 or k141_1192_150

59. Deoxycytidine transport in via proton symport (periplasm) (DCYTt2pp)
   Deoxycytidine [periplasm] + H+ [periplasm] -> Deoxycytidine [cytosol] + H+ [cytosol]
   Genes: k141_708_2

60. D-serine transport in via proton symport (periplasm) (DSERt2pp)
   H+ [periplasm] + D-Serine [periplasm] -> H+ [cytosol] + D-Serine [cytosol]
   Genes: k141_1148_72 or k141_1192_150

61. Deoxyuridine transport in via proton symport (periplasm) (DURIt2pp)
   Deoxyuridine [periplasm] + H+ [periplasm] -> Deoxyuridine [cytosol] + H+ [cytosol]
   Genes: k141_708_2

62. 1-deoxy-d-xyluose transport (DXYLUDtpp)
   1-deoxy-D-xylulose [periplasm] + H+ [periplasm] -> 1-deoxy-D-xylulose [cytosol] + H+ [cytosol]

63. Formaldehyde transport via diffusion (periplasm) (FALDtpp)
   Formaldehyde [periplasm] <-> Formaldehyde [cytosol]
   Genes: none (spontaneous)

64. Iron (II) transport via ABC system (GTP) (periplasm) (FE2Gabcpp)
   Fe2+ [periplasm] + GTP [cytosol] + H2O [cytosol] -> Fe2+ [cytosol] + GDP [cytosol] + H+ [cytosol] + Phosphate [cytosol]
   Genes: k141_206_45

65. Iron (III) transport via ABC system (GTP) (periplasm) (FE3Gabcpp)
   Iron (Fe3+) [periplasm] + GTP [cytosol] + H2O [cytosol] -> Iron (Fe3+) [cytosol] + GDP [cytosol] + H+ [cytosol] + Phosphate [cytosol]
   Genes: k141_206_45

66. D-fructuronate transport via proton symport, reversible (periplasm) (FRUURt2rpp)
   D-Fructuronate [periplasm] + H+ [periplasm] -> D-Fructuronate [cytosol] + H+ [cytosol]
   Genes: k141_1139_77

67. Fructose transport via PEP:Pyr PTS (f6p generating) (periplasm) (FRUpts2pp)
   D-Fructose [periplasm] + Phosphoenolpyruvate [cytosol] -> D-Fructose 6-phosphate [cytosol] + Pyruvate [cytosol]
   Genes: (k141_1438_59 and k141_1438_60 and k141_522_33) or (k141_1140_171 and k141_1438_59 and k141_1438_60 and k141_522_33) or (k141_1140_171 and k141_1438_59 and k141_522_33 and k141_522_35)

68. D-fructose transport via PEP:Pyr PTS (periplasm) (FRUptspp)
   D-Fructose [periplasm] + Phosphoenolpyruvate [cytosol] -> D-Fructose 1-phosphate [cytosol] + Pyruvate [cytosol]
   Genes: (k141_1140_171 and k141_1438_53) or (k141_1438_53 and k141_1458_18) or (k141_1140_171 and k141_1438_53 and k141_1458_18)

69. Fumarate transport via proton symport (3 H) (periplasm) (FUMt2_3pp)
   Fumarate [periplasm] + 3 H+ [periplasm] -> Fumarate [cytosol] + 3 H+ [cytosol]
   Genes: k141_1438_42

70. Sn-glycerol-3-phosphocholine transport via ABC system (periplasm) (G3PCabcpp)
   ATP [cytosol] + Sn-Glycero-3-phosphocholine [periplasm] + H2O [cytosol] -> ADP [cytosol] + Sn-Glycero-3-phosphocholine [cytosol] + H+ [cytosol] + Phosphate [cytosol]
   Genes: k141_1003_1 or (k141_1003_1 and k141_522_100)

71. Sn-glycerol-3-phosphoethanolamine transport via ABC system (periplasm) (G3PEabcpp)
   ATP [cytosol] + Sn-Glycero-3-phosphoethanolamine [periplasm] + H2O [cytosol] -> ADP [cytosol] + Sn-Glycero-3-phosphoethanolamine [cytosol] + H+ [cytosol] + Phosphate [cytosol]
   Genes: k141_1003_1 or (k141_1003_1 and k141_522_100)

72. Sn-glycerol-3-phosphoethanolamine transport via ABC system (periplasm) (G3PIabcpp)
   ATP [cytosol] + Sn-Glycero-3-phospho-1-inositol [periplasm] + H2O [cytosol] -> ADP [cytosol] + Sn-Glycero-3-phospho-1-inositol [cytosol] + H+ [cytosol] + Phosphate [cytosol]
   Genes: k141_1003_1 or (k141_1003_1 and k141_522_100)

73. Sn-glycerol-3-phosphoserine transport via ABC system (periplasm) (G3PSabcpp)
   ATP [cytosol] + Glycerophosphoserine [periplasm] + H2O [cytosol] -> ADP [cytosol] + Glycerophosphoserine [cytosol] + H+ [cytosol] + Phosphate [cytosol]
   Genes: k141_1003_1 or (k141_1003_1 and k141_522_100)

74. D-galactose transport via ABC system (periplasm) (GALabcpp), EC 3.6.3.17
   ATP [cytosol] + D-Galactose [periplasm] + H2O [cytosol] -> ADP [cytosol] + D-Galactose [cytosol] + H+ [cytosol] + Phosphate [cytosol]
   Genes: k141_1438_13 or k141_1438_15 or (k141_1148_69 and k141_1438_15) or (k141_1438_14 and k141_1438_15) or (k141_1148_69 and k141_1438_14 and k141_1438_15) or (k141_1438_13 and k141_1438_14 and k141_1438_15)

75. D-galactose transport in via proton symport (periplasm) (GALt2pp)
   D-Galactose [periplasm] + H+ [periplasm] -> D-Galactose [cytosol] + H+ [cytosol]
   Genes: k141_1139_62

76. D-glucosamine transport via PEP:Pyr PTS (periplasm) (GAMptspp)
   D-Glucosamine [periplasm] + Phosphoenolpyruvate [cytosol] -> D-Glucosamine 6-phosphate [cytosol] + Pyruvate [cytosol]
   Genes: (k141_1438_59 and k141_1438_60 and k141_522_33) or (k141_1140_171 and k141_1438_59 and k141_1438_60 and k141_522_33) or (k141_1140_171 and k141_1438_59 and k141_522_33 and k141_522_35)

77. D-gluconate transport via proton symport, reversible (periplasm) (GLCNt2rpp)
   D-Gluconate [periplasm] + H+ [periplasm] -> D-Gluconate [cytosol] + H+ [cytosol]
   Genes: k141_1139_77

78. D-glucose transport via ABC system (periplasm) (GLCabcpp), EC 3.6.3.17
   ATP [cytosol] + D-Glucose [periplasm] + H2O [cytosol] -> ADP [cytosol] + D-Glucose [cytosol] + H+ [cytosol] + Phosphate [cytosol]
   Genes: k141_1438_13 or (k141_1003_1 and k141_1050_2) or (k141_1438_14 and k141_1438_15) or (k141_1438_13 and k141_1438_14 and k141_1438_15)

79. D-glucose transport via PEP:Pyr PTS (periplasm) (GLCptspp)
   D-Glucose [periplasm] + Phosphoenolpyruvate [cytosol] -> D-Glucose 6-phosphate [cytosol] + Pyruvate [cytosol]
   Genes: k141_412_1 or (k141_1140_171 and k141_1216_68) or (k141_1223_7 and k141_412_1) or (k141_1140_171 and k141_1216_68 and k141_1223_7) or (k141_1140_171 and k141_1223_7 and k141_412_1) or (k141_1140_171 and k141_1438_106 and k141_412_1) or (k141_1438_59 and k141_1438_60 and k141_522_33) or (k141_1140_171 and k141_1438_59 and k141_1438_60 and k141_522_33) or (k141_1140_171 and k141_1438_59 and k141_522_33 and k141_522_35)

80. D-glucose transport in via proton symport (periplasm) (GLCt2pp)
   D-Glucose [periplasm] + H+ [periplasm] -> D-Glucose [cytosol] + H+ [cytosol]
   Genes: k141_1139_62

81. L-glutamine transport via ABC system (periplasm) (GLNabcpp), EC 3.6.3.21
   ATP [cytosol] + L-Glutamine [periplasm] + H2O [cytosol] -> ADP [cytosol] + L-Glutamine [cytosol] + H+ [cytosol] + Phosphate [cytosol]
   Genes: (k141_1216_232 and k141_522_8) or (k141_1216_232 and k141_522_52 and k141_522_9) or (k141_1216_232 and k141_522_8 and k141_522_9)

82. L-glutamate transport via ABC system (periplasm) (GLUabcpp), EC 3.6.3.21
   ATP [cytosol] + L-Glutamate [periplasm] + H2O [cytosol] -> ADP [cytosol] + L-Glutamate [cytosol] + H+ [cytosol] + Phosphate [cytosol]
   Genes: (k141_1085_32 and k141_1216_232) or (k141_1216_232 and k141_1216_235) or (k141_1216_232 and k141_1216_235 and k141_1216_236)

83. L-glutamate transport via proton symport, reversible (periplasm) (GLUt2rpp)
   L-Glutamate [periplasm] + H+ [periplasm] -> L-Glutamate [cytosol] + H+ [cytosol]
   Genes: k141_1148_62

84. Sn-Glycerol 3-phosphate transport via ABC system (periplasm) (GLYC3Pabcpp), EC 3.6.3.20
   ATP [cytosol] + Glycerol 3-phosphate [periplasm] + H2O [cytosol] -> ADP [cytosol] + Glycerol 3-phosphate [cytosol] + H+ [cytosol] + Phosphate [cytosol]
   Genes: k141_1003_1 or (k141_1003_1 and k141_522_100)

85. Glycerol transport via channel (periplasm) (GLYCtpp)
   Glycerol [cytosol] <-> Glycerol [periplasm]
   Genes: k141_1148_93 (can also be spontaneous)

86. Guanosine transport in via proton symport (periplasm) (GSNt2pp)
   Guanosine [periplasm] + H+ [periplasm] -> Guanosine [cytosol] + H+ [cytosol]

87. Guanine transport in via proton symport (periplasm) (GUAt2pp)
   Guanine [periplasm] + H+ [periplasm] -> Guanine [cytosol] + H+ [cytosol]
   Genes: k141_246_1 or k141_9_6

88. Guanine transport via diffusion (periplasm) (GUAtpp)
   Guanine [periplasm] <-> Guanine [cytosol]
   Genes: k141_1064_22 or k141_9_6

89. H2O transport via diffusion (periplasm) (H2Otpp)
   H2O [periplasm] <-> H2O [cytosol]
   Genes: k141_441_1 (can also be spontaneous)

90. S 3 Hydroxyacetylthio acid transport diffusion C40   periplasm (HAT40tpp)
   3 Hydroxy 4 acetylthiobutanoic acid [periplasm] <-> 3 Hydroxy 4 acetylthiobutanoic acid [cytosol]

91. Mercury  Hg2  transport via diffusion  periplasm to cytoplasm (HG2tppi)
   Mercury charged 2 [periplasm] -> Mercury charged 2 [cytosol]

92. L-histidine transport via ABC system (periplasm) (HISabcpp), EC 3.6.3.21
   ATP [cytosol] + H2O [cytosol] + L-Histidine [periplasm] -> ADP [cytosol] + H+ [cytosol] + L-Histidine [cytosol] + Phosphate [cytosol]
   Genes: (k141_1085_32 and k141_1216_232) or (k141_1148_37 and k141_353_4) or (k141_1085_112 and k141_1085_34 and k141_1148_37) or (k141_1085_34 and k141_1148_37 and k141_522_21) or (k141_1258_57 and k141_1258_58 and k141_1258_60 and k141_1371_2 and k141_826_2)

93. L-histidine reversible transport via proton symport (periplasm) (HISt2rpp)
   H+ [periplasm] + L-Histidine [periplasm] -> H+ [cytosol] + L-Histidine [cytosol]
   Genes: k141_1148_72 or k141_1192_150 or k141_745_1

94. Hypoxanthine transport in via proton symport (periplasm) (HXANt2pp)
   H+ [periplasm] + Hypoxanthine [periplasm] -> H+ [cytosol] + Hypoxanthine [cytosol]
   Genes: k141_246_1

95. Hypoxanthine transport (periplasm) (HYXNtpp)
   Hypoxanthine [periplasm] <-> Hypoxanthine [cytosol]
   Genes: k141_1064_22

96. Isocitrate transport in via proton symport (ICITt_kt)
   H+ [periplasm] + Isocitrate [periplasm] -> H+ [cytosol] + Isocitrate [cytosol]
   Genes: k141_1258_18

97. L-idonate transport via proton symport, reversible (periplasm) (IDONt2rpp), EC 3.6.3
   H+ [periplasm] + L-Idonate [periplasm] -> H+ [cytosol] + L-Idonate [cytosol]
   Genes: k141_1139_77

98. L-isoleucine transport via ABC system (periplasm) (ILEabcpp)
   ATP [cytosol] + H2O [cytosol] + L-Isoleucine [periplasm] -> ADP [cytosol] + H+ [cytosol] + L-Isoleucine [cytosol] + Phosphate [cytosol]
   Genes: (k141_1085_32 and k141_1216_232) or (k141_1258_58 and k141_1258_60 and k141_826_2) or (k141_1258_57 and k141_1258_58 and k141_1258_60 and k141_826_2) or (k141_1258_56 and k141_1258_57 and k141_1258_58 and k141_1258_60 and k141_826_2)

99. L-isoleucine reversible transport via proton symport (periplasm) (ILEt2rpp)
   H+ [periplasm] + L-Isoleucine [periplasm] -> H+ [cytosol] + L-Isoleucine [cytosol]
   Genes: k141_1148_39

100. Lactose transport via proton aniport (periplasm) (LCTSt3ipp)
   H+ [periplasm] + Lactose [cytosol] -> H+ [cytosol] + Lactose [periplasm]

101. L-leucine transport via ABC system (periplasm) (LEUabcpp)
   ATP [cytosol] + H2O [cytosol] + L-Leucine [periplasm] -> ADP [cytosol] + H+ [cytosol] + L-Leucine [cytosol] + Phosphate [cytosol]
   Genes: (k141_1085_32 and k141_1216_232) or (k141_1258_58 and k141_1258_60 and k141_826_2) or (k141_1258_57 and k141_1258_58 and k141_1258_60 and k141_826_2) or (k141_1258_56 and k141_1258_57 and k141_1258_58 and k141_1258_60 and k141_826_2) or (k141_1258_57 and k141_1258_58 and k141_1258_60 and k141_1371_2 and k141_826_2)

102. L-leucine reversible transport via proton symport (periplasm) (LEUt2rpp)
   H+ [periplasm] + L-Leucine [periplasm] -> H+ [cytosol] + L-Leucine [cytosol]
   Genes: k141_1148_39

103. Maltohexaose transport via ABC system (periplasm) (MALTHXabcpp)
   ATP [cytosol] + H2O [cytosol] + Maltohexaose [periplasm] -> ADP [cytosol] + H+ [cytosol] + Maltohexaose [cytosol] + Phosphate [cytosol]
   Genes: k141_1003_1 or k141_522_99

104. Maltose transport via ABC system (periplasm) (MALTabcpp), EC 3.6.3.19
   ATP [cytosol] + H2O [cytosol] + Maltose [periplasm] -> ADP [cytosol] + H+ [cytosol] + Maltose [cytosol] + Phosphate [cytosol]
   Genes: k141_1003_1 or k141_522_99

105. Maltose transport via PEP:Pyr PTS (periplasm) (MALTptspp)
   Maltose [periplasm] + Phosphoenolpyruvate [cytosol] -> Maltose 6'-phosphate [cytosol] + Pyruvate [cytosol]
   Genes: k141_412_1 or (k141_1140_171 and k141_1216_68) or (k141_1140_171 and k141_1216_68 and k141_1223_7) or (k141_1140_171 and k141_1223_7 and k141_412_1)